One subsystem of 243273.25 (emmamglass/ProbioticsAndWomensHealth), a genome-scale metabolic model of Mycoplasmoides genitalium G37: 4 reactions and 4 genes.
The model file names no subsystems; reactions are grouped by the subsystem or pathway that their identifiers have in BiGG, VMH, KEGG or MetaCyc, so a group may be only a fragment of its pathway.
Identifiers like erm:EYR00_04730 are KEGG genes, often of other species, which seem to stand in for this genome's matching genes.

- 5-Amino-6--5-phosphoribitylaminouracil + H2O => 4--1-D-Ribitylamino-5-aminouracil + Phosphate in the cytosol. 5-amino-6-(5-phosphoribitylamino)uracil phosphatase (EC 3.1.3.-, 3.1.3.104), encoded by erm:EYR00_04730 or msy:MS53_0680 or bmq:BMQ_0674.
- FMN + H2O => Riboflavin + Phosphate + H+ in the cytosol. Fmn Hydrolase (EC 3.1.3.-, 3.1.3.102, 3.1.3.2), encoded by erm:EYR00_04730.
- ATP + Riboflavin <=> ADP + FMN in the cytosol. ATP:riboflavin 5'-phosphotransferase (EC 2.7.1.26), encoded by mge:MG_145.
- ATP + FMN => PPi + FAD in the cytosol. ATP:FMN adenylyltransferase (EC 2.7.7.2), encoded by mge:MG_145.

Genes: erm:EYR00_04730, msy:MS53_0680, bmq:BMQ_0674, mge:MG_145

Subsystem: Riboflavin metabolism